Pathway: Degradation of aromatic compounds - Salinisphaera sp. LB1
KEGG pathway saln01220
Organism: Salinisphaera sp. LB1 (Prokaryotes > Bacteria > other Gammaproteobacteria > Salinisphaera)
Genes are placed on KEGG's reference pathway by orthology. The organism may not use every step.
Class: Pathway map

Microorganisms are known to be capable of degrading diverse chemical substances including man-made chemicals in the environment that are mostly aromatic compounds. This diagram illustrates combination patterns of reaction modules for biodegradation of aromatic compounds, consisting of three main types of ring dihydroxylation modules, followed by meta- or ortho-cleavage modules, together with an optional preprocessing module for converting methyl group to carboxyl group on the aromatic ring.

## Reactions
* trans-Cinnamate => cis-3-(3-Carboxyethenyl)-3,5-cyclohexadiene-1,2-diol. trans-Cinnamate + Oxygen + NADH + H+ <=> cis-3-(3-Carboxyethenyl)-3,5-cyclohexadiene-1,2-diol + NAD+ (R06783, EC 1.14.12.19). Catalysed by 3-phenylpropionate/trans-cinnamate dioxygenase ferredoxin component: SALB1_2874, SALB1_3716.
* 4-Methylbenzyl alcohol => p-Tolualdehyde. 4-Methylbenzyl alcohol + NAD+ <=> p-Tolualdehyde + NADH + H+ (R05282, EC 1.1.1.90). Catalysed by aryl-alcohol dehydrogenase: SALB1_1082.
* 2-Methylbenzyl alcohol => 2-Methylbenzaldehyde. 2-Methylbenzyl alcohol + NAD+ <=> 2-Methylbenzaldehyde + NADH + H+ (R05348, EC 1.1.1.90). Catalysed by aryl-alcohol dehydrogenase: SALB1_1082.
* 3-Methylbenzyl alcohol => 3-Methylbenzaldehyde. 3-Methylbenzyl alcohol + NAD+ <=> 3-Methylbenzaldehyde + NADH + H+ (R05347, EC 1.1.1.90). Catalysed by aryl-alcohol dehydrogenase: SALB1_1082.
* 2-Oxo-2,3-dihydrofuran-5-acetate => 3-Oxoadipate. 2-Oxo-2,3-dihydrofuran-5-acetate + H2O <=> 3-Oxoadipate (R02991, EC 3.1.1.24). Catalysed by 3-oxoadipate enol-lactonase / 4-carboxymuconolactone decarboxylase: SALB1_1080.
* Benzyl alcohol => Benzaldehyde. Benzyl alcohol + NAD+ <=> Benzaldehyde + NADH + H+ (R01763, EC 1.1.1.90). Catalysed by aryl-alcohol dehydrogenase: SALB1_1082.
* 3,4-Dihydroxybenzoate => 3-Carboxy-cis,cis-muconate. 3,4-Dihydroxybenzoate + Oxygen <=> 3-Carboxy-cis,cis-muconate (R01631, EC 1.13.11.3). Catalysed by protocatechuate 3,4-dioxygenase, alpha subunit: SALB1_1085; protocatechuate 3,4-dioxygenase, beta subunit: SALB1_1084.
* 3-Carboxy-cis,cis-muconate => 2-Carboxy-2,5-dihydro-5-oxofuran-2-acetate. 2-Carboxy-2,5-dihydro-5-oxofuran-2-acetate <=> 3-Carboxy-cis,cis-muconate (R03307, EC 5.5.1.2). Catalysed by 3-carboxy-cis,cis-muconate cycloisomerase: SALB1_1075.
* 2-Carboxy-2,5-dihydro-5-oxofuran-2-acetate => 2-Oxo-2,3-dihydrofuran-5-acetate. 2-Carboxy-2,5-dihydro-5-oxofuran-2-acetate <=> 2-Oxo-2,3-dihydrofuran-5-acetate + CO2 (R03470, EC 4.1.1.44). Catalysed by 3-oxoadipate enol-lactonase / 4-carboxymuconolactone decarboxylase: SALB1_1080.
* 4-Hydroxybenzoate => 3,4-Dihydroxybenzoate. 4-Hydroxybenzoate + Oxygen + NADPH + H+ <=> 3,4-Dihydroxybenzoate + NADP+ + H2O (R01298, EC 1.14.13.2). Catalysed by p-hydroxybenzoate 3-monooxygenase: SALB1_1086.
* epsilon-Caprolactone => 6-Hydroxyhexanoic acid. epsilon-Caprolactone + H2O <=> 6-Hydroxyhexanoic acid (R03751, EC 3.1.1.17). Catalysed by gluconolactonase: SALB1_0164.
* Phenylpropanoate => cis-3-(Carboxy-ethyl)-3,5-cyclo-hexadiene-1,2-diol. Phenylpropanoate + Oxygen + NADH + H+ <=> cis-3-(Carboxy-ethyl)-3,5-cyclo-hexadiene-1,2-diol + NAD+ (R06782, EC 1.14.12.19). Catalysed by 3-phenylpropionate/trans-cinnamate dioxygenase ferredoxin component: SALB1_2874, SALB1_3716.
* 1-Hydroxymethylnaphthalene => 1-Naphthaldehyde. 1-Hydroxymethylnaphthalene + NAD+ <=> 1-Naphthaldehyde + NADH + H+ (R06917, EC 1.1.1.1). Catalysed by S-(hydroxymethyl)glutathione dehydrogenase / alcohol dehydrogenase: SALB1_1388; alcohol dehydrogenase, propanol-preferring: SALB1_2191, SALB1_2987, SALB1_2988.
* (2-Naphthyl)methanol => 2-Naphthaldehyde. (2-Naphthyl)methanol + NAD+ <=> 2-Naphthaldehyde + NADH + H+ (R06927, EC 1.1.1.1). Catalysed by S-(hydroxymethyl)glutathione dehydrogenase / alcohol dehydrogenase: SALB1_1388; alcohol dehydrogenase, propanol-preferring: SALB1_2191, SALB1_2987, SALB1_2988.
